Pathway: Metabolic pathways - Trabulsiella odontotermitis (part 9 of 9)
KEGG pathway toe01100
Organism: Trabulsiella odontotermitis (Prokaryotes > Bacteria > Enterobacteria > Trabulsiella)
Projected from a reference pathway through KEGG orthologs, so not all of it need apply to this organism.

Further reactions
* Mannitol <=> D-Mannitol 1-phosphate. D-Mannitol 1-phosphate + H2O <=> Mannitol + Orthophosphate (R02167, EC 3.1.3.22). Catalysed by mannitol-1-/sugar-/sorbitol-6-phosphatase: QMG90_07565; mannitol-1-/sugar-/sorbitol-6-/2-deoxyglucose-6-phosphatase: hxpB (QMG90_10305).
* D-Mannitol 1-phosphate <=> D-Fructose 6-phosphate. D-Mannitol 1-phosphate + NAD+ <=> D-Fructose 6-phosphate + NADH + H+ (R00758, EC 1.1.1.17). Catalysed by mannitol-1-phosphate 5-dehydrogenase: mtlD (QMG90_00525).
* (S)-Lactaldehyde <=> Methylglyoxal. (S)-Lactaldehyde + NAD+ <=> Methylglyoxal + NADH + H+ (R10715, EC 1.1.1.6). Catalysed by glycerol dehydrogenase: QMG90_16945, QMG90_21505.
* Arachidonate <=> Phosphatidylcholine. Phosphatidylcholine + H2O <=> 1-Acyl-sn-glycero-3-phosphocholine + Arachidonate (R01317, EC 3.1.1.4). Catalysed by phospholipase A1/A2: pldA.
* Nicotinamide-beta-riboside <=> Nicotinamide. Nicotinamide-beta-riboside + Orthophosphate <=> Nicotinamide + alpha-D-Ribose 1-phosphate (R02294, EC 2.4.2.1). Catalysed by purine-nucleoside phosphorylase: xapA; purine-nucleoside phosphorylase: deoD.
* Nicotinamide-beta-riboside <=> Nicotinamide D-ribonucleotide. Nicotinamide D-ribonucleotide + H2O <=> Nicotinamide-beta-riboside + Orthophosphate (R02323, EC 3.1.3.5). Catalysed by 5'-nucleotidase: nagD; 5'/3'-nucleotidase: surE; 5'-nucleotidase / UDP-sugar diphosphatase: ushA.
* Nicotinamide D-ribonucleotide <=> NAD+. NAD+ + H2O <=> AMP + Nicotinamide D-ribonucleotide (R00103, EC 3.6.1.22, 3.6.1.9). Catalysed by NAD+ diphosphatase: nudC; nucleoside triphosphate diphosphatase: mazG.
* Nicotinamide D-ribonucleotide <=> NAD+. ATP + Nicotinamide D-ribonucleotide <=> Diphosphate + NAD+ (R00137, EC 2.7.7.1, 2.7.7.18). Catalysed by nicotinate-nucleotide adenylyltransferase: nadD; HTH-type transcriptional regulator, transcriptional repressor of NAD biosynthesis genes: nadR.
* Nicotinamide D-ribonucleotide <=> Nicotinate D-ribonucleotide. Nicotinamide D-ribonucleotide + H2O <=> Nicotinate D-ribonucleotide + Ammonia (R02322, EC 3.5.1.42). Catalysed by nicotinamide-nucleotide amidase: pncC (QMG90_05785).
* Nicotinamide-beta-riboside <=> Nicotinamide D-ribonucleotide. ATP + Nicotinamide-beta-riboside <=> ADP + Nicotinamide D-ribonucleotide (R02324, EC 2.7.1.22). Catalysed by HTH-type transcriptional regulator, transcriptional repressor of NAD biosynthesis genes: nadR.
* Propane-1-ol <=> Propanal. Propane-1-ol + NAD+ <=> Propanal + NADH + H+ (R02377, EC 1.1.1.202). Catalysed by 1,3-propanediol dehydrogenase: dhaT (QMG90_16925).
* L-Rhamnose <=> L-Rhamnulose (R02437, EC 5.3.1.14). Catalysed by L-rhamnose isomerase: rhaA (QMG90_21645).
* L-Rhamnulose <=> L-Rhamnulose 1-phosphate. ATP + L-Rhamnulose <=> ADP + L-Rhamnulose 1-phosphate (R03014, EC 2.7.1.5). Catalysed by rhamnulokinase: rhaB.
* L-Rhamnulose 1-phosphate <=> Glycerone phosphate. L-Rhamnulose 1-phosphate <=> Glycerone phosphate + (S)-Lactaldehyde (R02263, EC 4.1.2.19). Catalysed by rhamnulose-1-phosphate aldolase: rhaD.
* Deoxycytidine <=> Deoxyuridine. Deoxycytidine + H2O <=> Deoxyuridine + Ammonia (R02485, EC 3.5.4.5). Catalysed by cytidine deaminase: cdd.
* Deoxyuridine <=> dUMP. ATP + Deoxyuridine <=> ADP + dUMP (R02099, EC 2.7.1.21). Catalysed by thymidine kinase: tdk.
* Deoxyuridine <=> dUMP. dUMP + H2O <=> Deoxyuridine + Orthophosphate (R02102, EC 3.1.3.5, 3.1.3.89, 3.1.3.-). Catalysed by 5'-nucleotidase: nagD; 5'/3'-nucleotidase: surE; 5'-nucleotidase: QMG90_07895; 5'-deoxynucleotidase: yfbR; pyrimidine 5'-nucleotidase: yjjG; 5'-nucleotidase / UDP-sugar diphosphatase: ushA.
* Deoxyuridine <=> Uracil. Deoxyuridine + Orthophosphate <=> Uracil + 2-Deoxy-D-ribose 1-phosphate (R02484, EC 2.4.2.3, 2.4.2.4, 2.4.2.1). Catalysed by uridine phosphorylase: udp; thymidine phosphorylase: deoA; purine-nucleoside phosphorylase: xapA; purine-nucleoside phosphorylase: deoD.
* (R)-Lactaldehyde <=> Methylglyoxal. (R)-Lactaldehyde + NAD+ <=> Methylglyoxal + NADH + H+ (R02527, EC 1.1.1.79). Catalysed by glyoxylate/hydroxypyruvate reductase: ghrA, QMG90_15870.
* (R)-S-Lactoylglutathione <=> Methylglyoxal. (R)-S-Lactoylglutathione <=> Glutathione + Methylglyoxal (R02530, EC 4.4.1.5). Catalysed by lactoylglutathione lyase: QMG90_02795, gloA (QMG90_11845).
* Mannitol <=> D-Mannitol 1-phosphate. Protein N(pi)-phospho-L-histidine + Mannitol <=> Protein histidine + D-Mannitol 1-phosphate (R02704, EC 2.7.1.197). Catalysed by mannitol PTS system EIICBA or EIICB component: QMG90_00530.
* beta-D-Fructose 6-phosphate <=> alpha-D-Glucose 6-phosphate. alpha-D-Glucose 6-phosphate <=> beta-D-Fructose 6-phosphate (R02740, EC 5.3.1.9). Catalysed by glucose-6-phosphate isomerase: pgi; glucose-6-phosphate isomerase, archaeal: QMG90_18085, QMG90_18090.
* 2-Deoxy-D-ribose 1-phosphate <=> 2-Deoxy-D-ribose 5-phosphate (R02749, EC 5.4.2.7). Catalysed by phosphopentomutase: QMG90_01425, deoB.
* 2-Deoxy-D-ribose 5-phosphate <=> D-Glyceraldehyde 3-phosphate. 2-Deoxy-D-ribose 5-phosphate <=> D-Glyceraldehyde 3-phosphate + Acetaldehyde (R01066, EC 4.1.2.4). Catalysed by deoxyribose-phosphate aldolase: deoC (QMG90_18315).
* 2-Deoxy-D-ribose 5-phosphate <=> Deoxyribose. 2-Deoxy-D-ribose 5-phosphate + ADP <=> Deoxyribose + ATP (R02750, EC 2.7.1.15, 2.7.1.229). Catalysed by ribokinase: rbsK.
* 3-Oxoacyl-[acyl-carrier protein] <=> (3R)-3-Hydroxyacyl-[acyl-carrier protein]. (3R)-3-Hydroxyacyl-[acyl-carrier protein] + NADP+ <=> 3-Oxoacyl-[acyl-carrier protein] + NADPH + H+ (R02767, EC 1.1.1.100). Catalysed by 3-oxoacyl-[acyl-carrier protein] reductase: QMG90_02695, fabG, QMG90_15600.
* (3R)-3-Hydroxyacyl-[acyl-carrier protein] <=> trans-2,3-Dehydroacyl-[acyl-carrier protein]. (3R)-3-Hydroxyacyl-[acyl-carrier protein] <=> trans-2,3-Dehydroacyl-[acyl-carrier protein] + H2O (R10208, EC 4.2.1.59). Catalysed by 3-hydroxyacyl-[acyl-carrier protein] dehydratase / trans-2-decenoyl-[acyl-carrier protein] isomerase: fabA; 3-hydroxyacyl-[acyl-carrier-protein] dehydratase: fabZ.
* UDP-N-acetylmuramoyl-L-alanine <=> UDP-N-acetylmuramoyl-L-alanyl-D-glutamate. ATP + UDP-N-acetylmuramoyl-L-alanine + D-Glutamate <=> ADP + Orthophosphate + UDP-N-acetylmuramoyl-L-alanyl-D-glutamate (R02783, EC 6.3.2.9). Catalysed by UDP-N-acetylmuramoylalanine--D-glutamate ligase: murD (QMG90_17765).
* UDP-N-acetylmuramoyl-L-alanyl-gamma-D-glutamyl-L-lysine <=> UDPMurNAc(oyl-L-Ala-D-gamma-Glu-L-Lys-D-Ala-D-Ala). ATP + UDP-N-acetylmuramoyl-L-alanyl-gamma-D-glutamyl-L-lysine + D-Alanyl-D-alanine <=> ADP + Orthophosphate + UDPMurNAc(oyl-L-Ala-D-gamma-Glu-L-Lys-D-Ala-D-Ala) (R04573, EC 6.3.2.10). Catalysed by UDP-N-acetylmuramoyl-tripeptide--D-alanyl-D-alanine ligase: murF.
* UDPMurNAc(oyl-L-Ala-D-gamma-Glu-L-Lys-D-Ala-D-Ala) <=> MurAc(oyl-L-Ala-D-gamma-Glu-L-Lys-D-Ala-D-Ala)-diphospho-undecaprenol. UDPMurNAc(oyl-L-Ala-D-gamma-Glu-L-Lys-D-Ala-D-Ala) + di-trans,poly-cis-Undecaprenyl phosphate <=> UMP + MurAc(oyl-L-Ala-D-gamma-Glu-L-Lys-D-Ala-D-Ala)-diphospho-undecaprenol (R05629, EC 2.7.8.13). Catalysed by phospho-N-acetylmuramoyl-pentapeptide-transferase: mraY.
* MurAc(oyl-L-Ala-D-gamma-Glu-L-Lys-D-Ala-D-Ala)-diphospho-undecaprenol <=> Undecaprenyl-diphospho-N-acetylmuramoyl-(N-acetylglucosamine)-L-alanyl-gamma-D-glutamyl-L-lysyl-D-alanyl-D-alanine. MurAc(oyl-L-Ala-D-gamma-Glu-L-Lys-D-Ala-D-Ala)-diphospho-undecaprenol + UDP-N-acetyl-alpha-D-glucosamine <=> Undecaprenyl-diphospho-N-acetylmuramoyl-(N-acetylglucosamine)-L-alanyl-gamma-D-glutamyl-L-lysyl-D-alanyl-D-alanine + UDP (R05662, EC 2.4.1.227). Catalysed by UDP-N-acetylglucosamine--N-acetylmuramyl-(pentapeptide) pyrophosphoryl-undecaprenol N-acetylglucosamine transferase: murG.
* XTP <=> Xanthosine 5'-phosphate. XTP + H2O <=> Xanthosine 5'-phosphate + Diphosphate (R02720, EC 3.6.1.66). Catalysed by XTP/dITP diphosphohydrolase: QMG90_04455.
* Pantetheine <=> Pantetheine 4'-phosphate. ATP + Pantetheine <=> ADP + Pantetheine 4'-phosphate (R02971, EC 2.7.1.33). Catalysed by type I pantothenate kinase: coaA.
* UDP-N-acetylmuramoyl-L-alanine <=> UDP-N-acetylmuramate. ATP + UDP-N-acetylmuramate + L-Alanine <=> ADP + Orthophosphate + UDP-N-acetylmuramoyl-L-alanine (R03193, EC 6.3.2.8). Catalysed by UDP-N-acetylmuramate--alanine ligase: murC (QMG90_17750).
* O-Acetyl-L-homoserine <=> L-Cystathionine. O-Acetyl-L-homoserine + L-Cysteine <=> L-Cystathionine + Acetate (R03217, EC 2.5.1.48). Catalysed by cystathionine gamma-synthase: metB.
* 4-Trimethylammoniobutanal <=> 4-Trimethylammoniobutanoate. 4-Trimethylammoniobutanal + NAD+ + H2O <=> 4-Trimethylammoniobutanoate + NADH + H+ (R03283, EC 1.2.1.3). Catalysed by aldehyde dehydrogenase (NAD+): QMG90_02975.
* 3-Hydroxyphenylacetate <=> 3,4-Dihydroxyphenylacetate. 3-Hydroxyphenylacetate + Oxygen + NADH + H+ <=> 3,4-Dihydroxyphenylacetate + NAD+ + H2O (R03299, EC 1.14.14.9). Catalysed by 4-hydroxyphenylacetate 3-monooxygenase: hpaB; flavin reductase (NADH): QMG90_02990.
* 2-Carboxy-2,5-dihydro-5-oxofuran-2-acetate <=> 3-Carboxy-cis,cis-muconate (R03307, EC 5.5.1.2). Catalysed by 3-carboxy-cis,cis-muconate cycloisomerase: QMG90_04880, QMG90_12470.
* 2',3'-Cyclic AMP <=> 3'-AMP. 2',3'-Cyclic AMP + H2O <=> 3'-AMP (R03537, EC 3.1.4.16). Catalysed by 2',3'-cyclic-nucleotide 2'-phosphodiesterase / 3'-nucleotidase: QMG90_19395.
* 3'-AMP <=> Adenosine. 3'-AMP + H2O <=> Adenosine + Orthophosphate (R01562, EC 3.1.3.6). Catalysed by 2',3'-cyclic-nucleotide 2'-phosphodiesterase / 3'-nucleotidase: QMG90_19395; 5'/3'-nucleotidase: surE.
* 2',3'-Cyclic UMP <=> 3'-UMP. 2',3'-Cyclic UMP + H2O <=> 3'-UMP (R03538, EC 3.1.4.16). Catalysed by 2',3'-cyclic-nucleotide 2'-phosphodiesterase / 3'-nucleotidase: QMG90_19395.
* 3'-UMP <=> Uridine. 3'-UMP + H2O <=> Uridine + Orthophosphate (R01877, EC 3.1.3.6). Catalysed by 2',3'-cyclic-nucleotide 2'-phosphodiesterase / 3'-nucleotidase: QMG90_19395; 5'/3'-nucleotidase: surE.
* Carbamate <=> Carbamoyl phosphate. ATP + Carbamate <=> ADP + Carbamoyl phosphate (R01395, EC 2.7.2.2, 6.3.5.5). Catalysed by carbamate kinase: arcC, QMG90_04565, QMG90_19090; carbamoyl-phosphate synthase large subunit: carB; carbamoyl-phosphate synthase small subunit: carA.
* D-Allose 6-phosphate <=> D-Allulose 6-phosphate (R09030, EC 5.3.1.6). Catalysed by ribose 5-phosphate isomerase B: QMG90_21455.
* L-Selenocysteine <=> L-Alanine + Hydrogen selenide. L-Selenocysteine + Reduced acceptor <=> Hydrogen selenide + L-Alanine + Acceptor (R03599, EC 4.4.1.16). Catalysed by cysteine desulfurase / selenocysteine lyase: sufS (QMG90_11995).
* Hydrogen selenide <=> Selenophosphoric acid. ATP + Hydrogen selenide + H2O <=> AMP + Selenophosphoric acid + Orthophosphate (R03595, EC 2.7.9.3). Catalysed by selenide, water dikinase: selD (QMG90_10095).
* Selenophosphoric acid <=> L-Selenocysteinyl-tRNA(Sec). L-Seryl-tRNA(Sec) + Selenophosphoric acid <=> L-Selenocysteinyl-tRNA(Sec) + Orthophosphate (R08219, EC 2.9.1.1). Catalysed by L-seryl-tRNA(Ser) seleniumtransferase: selA (QMG90_00540), QMG90_19195.
* Linoleate <=> Phosphatidylcholine. Phosphatidylcholine + H2O <=> 1-Acyl-sn-glycero-3-phosphocholine + Linoleate (R07064, EC 3.1.1.4). Catalysed by phospholipase A1/A2: pldA.
* Glutaminyl-tRNA <=> L-Glutamine. ATP + L-Glutamine + tRNA(Gln) <=> AMP + Diphosphate + Glutaminyl-tRNA (R03652, EC 6.1.1.18). Catalysed by glutaminyl-tRNA synthetase: glnS (QMG90_14950).
* Aminoacetone <=> Methylglyoxal. Aminoacetone + H2O + Oxygen <=> Methylglyoxal + Ammonia + Hydrogen peroxide (R02529, EC 1.4.3.21). Catalysed by primary-amine oxidase: tynA.
* Phylloquinone <=> Phylloquinol. Phylloquinone + NADH + H+ <=> Phylloquinol + NAD+ (R03816, EC 1.6.5.2). Catalysed by NAD(P)H dehydrogenase (quinone): wrbA; NAD(P)H dehydrogenase (quinone): QMG90_19405.
* 2',3'-Cyclic CMP <=> 3'-CMP. 2',3'-Cyclic CMP + H2O <=> 3'-CMP (R03929, EC 3.1.4.16). Catalysed by 2',3'-cyclic-nucleotide 2'-phosphodiesterase / 3'-nucleotidase: QMG90_19395.
* 3'-CMP <=> Cytidine. 3'-CMP + H2O <=> Cytidine + Orthophosphate (R02370, EC 3.1.3.6). Catalysed by 2',3'-cyclic-nucleotide 2'-phosphodiesterase / 3'-nucleotidase: QMG90_19395; 5'/3'-nucleotidase: surE.
* 3-Hydroxyisovaleryl-CoA <=> 3-Methylcrotonyl-CoA. 3-Hydroxyisovaleryl-CoA <=> 3-Methylcrotonyl-CoA + H2O (R04137, EC 4.2.1.17). Catalysed by enoyl-CoA hydratase: QMG90_10750; 3-hydroxyacyl-CoA dehydrogenase / enoyl-CoA hydratase / 3-hydroxybutyryl-CoA epimerase: fadJ; 3-hydroxyacyl-CoA dehydrogenase / enoyl-CoA hydratase / 3-hydroxybutyryl-CoA epimerase / enoyl-CoA isomerase: fadB.
* (2S,3S)-3-Hydroxy-2-methylbutanoyl-CoA <=> 2-Methylacetoacetyl-CoA. (2S,3S)-3-Hydroxy-2-methylbutanoyl-CoA + NAD+ <=> 2-Methylacetoacetyl-CoA + NADH + H+ (R04203, EC 1.1.1.35). Catalysed by 3-hydroxyacyl-CoA dehydrogenase / enoyl-CoA hydratase / 3-hydroxybutyryl-CoA epimerase: fadJ; 3-hydroxyacyl-CoA dehydrogenase / enoyl-CoA hydratase / 3-hydroxybutyryl-CoA epimerase / enoyl-CoA isomerase: fadB.
* (2S,3S)-3-Hydroxy-2-methylbutanoyl-CoA <=> 2-Methylbut-2-enoyl-CoA. (2S,3S)-3-Hydroxy-2-methylbutanoyl-CoA <=> 2-Methylbut-2-enoyl-CoA + H2O (R04204, EC 4.2.1.17). Catalysed by enoyl-CoA hydratase: QMG90_10750; 3-hydroxyacyl-CoA dehydrogenase / enoyl-CoA hydratase / 3-hydroxybutyryl-CoA epimerase: fadJ; 3-hydroxyacyl-CoA dehydrogenase / enoyl-CoA hydratase / 3-hydroxybutyryl-CoA epimerase / enoyl-CoA isomerase: fadB.
* 5-Hydroxyindoleacetaldehyde <=> 5-Hydroxyindoleacetate. 5-Hydroxyindoleacetaldehyde + NAD+ + H2O <=> 5-Hydroxyindoleacetate + H+ + NADH (R04903, EC 1.2.1.3). Catalysed by aldehyde dehydrogenase (NAD+): QMG90_02975.
* Se-Methyl-L-selenocysteine <=> Methaneselenol. Se-Methyl-L-selenocysteine + H2O <=> Pyruvate + Ammonia + Methaneselenol (R09366, EC 4.4.1.1). Catalysed by cystathionine gamma-lyase: QMG90_03030.
* L-Selenocysteine <=> L-Selenocystathionine. O-Phosphorylhomoserine + L-Selenocysteine <=> L-Selenocystathionine + Orthophosphate (R04944, EC 2.5.1.48). Catalysed by cystathionine gamma-synthase: metB.
* L-Selenocystathionine <=> Selenohomocysteine. L-Selenocystathionine + H2O <=> Selenohomocysteine + Ammonia + Pyruvate (R04941, EC 4.4.1.13). Catalysed by cysteine-S-conjugate beta-lyase: metC; cysteine-S-conjugate beta-lyase: QMG90_11695.
* Selenohomocysteine <=> L-Selenomethionine. Selenohomocysteine + 5-Methyltetrahydropteroyltri-L-glutamate <=> L-Selenomethionine + Tetrahydropteroyltri-L-glutamate (R09365, EC 2.1.1.13, 2.1.1.14). Catalysed by 5-methyltetrahydrofolate--homocysteine methyltransferase: metH; 5-methyltetrahydropteroyltriglutamate--homocysteine methyltransferase: metE.
* L-Selenomethionine <=> Methaneselenol. L-Selenomethionine + H2O <=> Methaneselenol + Ammonia + 2-Oxobutanoate (R04770, EC 4.4.1.1). Catalysed by cystathionine gamma-lyase: QMG90_03030.
* L-Selenomethionine <=> Selenomethionyl-tRNA(Met). ATP + L-Selenomethionine + tRNA(Met) <=> AMP + Diphosphate + Selenomethionyl-tRNA(Met) (R04773, EC 6.1.1.10). Catalysed by methionyl-tRNA synthetase: metG (QMG90_14075).
* L-Selenocysteine <=> L-Selenocystathionine. O-Succinyl-L-homoserine + L-Selenocysteine <=> L-Selenocystathionine + Succinate (R04946, EC 2.5.1.48). Catalysed by cystathionine gamma-synthase: metB.
* 2',3'-Cyclic GMP <=> Guanosine 3'-phosphate. 2',3'-Cyclic GMP + H2O <=> Guanosine 3'-phosphate (R05135, EC 3.1.4.16). Catalysed by 2',3'-cyclic-nucleotide 2'-phosphodiesterase / 3'-nucleotidase: QMG90_19395.
* Guanosine 3'-phosphate <=> Guanosine. Guanosine 3'-phosphate + H2O <=> Guanosine + Orthophosphate (R02148, EC 3.1.3.6). Catalysed by 2',3'-cyclic-nucleotide 2'-phosphodiesterase / 3'-nucleotidase: QMG90_19395; 5'/3'-nucleotidase: surE.
* trans-3-Chloroacrylic acid <=> trans-3-Chloroallyl aldehyde. trans-3-Chloroallyl aldehyde + H2O <=> trans-3-Chloroacrylic acid + 2 H+ (R05237, EC 1.2.1.3). Catalysed by aldehyde dehydrogenase (NAD+): QMG90_02975.
* trans-3-Chloroallyl aldehyde <=> trans-3-Chloro-2-propene-1-ol. trans-3-Chloro-2-propene-1-ol + NAD+ <=> trans-3-Chloroallyl aldehyde + NADH + H+ (R05233, EC 1.1.1.1). Catalysed by alcohol dehydrogenase: fucO; S-(hydroxymethyl)glutathione dehydrogenase / alcohol dehydrogenase: QMG90_10835; acetaldehyde dehydrogenase / alcohol dehydrogenase: adhE.
* cis-3-Chloroacrylic acid <=> cis-3-Chloroallyl aldehyde. cis-3-Chloroallyl aldehyde + H2O <=> cis-3-Chloroacrylic acid + 2 H+ (R05238, EC 1.2.1.3). Catalysed by aldehyde dehydrogenase (NAD+): QMG90_02975.
* cis-3-Chloroallyl aldehyde <=> cis-3-Chloro-2-propene-1-ol. cis-3-Chloro-2-propene-1-ol + NAD+ <=> cis-3-Chloroallyl aldehyde + NADH + H+ (R05234, EC 1.1.1.1). Catalysed by alcohol dehydrogenase: fucO; S-(hydroxymethyl)glutathione dehydrogenase / alcohol dehydrogenase: QMG90_10835; acetaldehyde dehydrogenase / alcohol dehydrogenase: adhE.
* Chloroacetic acid <=> Chloroacetaldehyde. Chloroacetaldehyde + NAD+ + H2O <=> Chloroacetic acid + NADH + H+ (R05286, EC 1.2.1.3). Catalysed by aldehyde dehydrogenase (NAD+): QMG90_02975.
* cis-2-Chloro-4-carboxymethylenebut-2-en-1,4-olide <=> 2-Chloromaleylacetate. cis-2-Chloro-4-carboxymethylenebut-2-en-1,4-olide + H2O <=> 2-Chloromaleylacetate (R05511, EC 3.1.1.45). Catalysed by carboxymethylenebutenolidase: QMG90_20960.
* D-Galactarate <=> 5-Dehydro-4-deoxy-D-glucarate. D-Galactarate <=> 5-Dehydro-4-deoxy-D-glucarate + H2O (R05608, EC 4.2.1.42). Catalysed by galactarate dehydratase: garD (QMG90_18885); L-talarate/galactarate dehydratase: QMG90_02440.
* Reduced riboflavin <=> Riboflavin. Reduced riboflavin + NADP+ <=> Riboflavin + NADPH + H+ (R05707, EC 1.5.1.41). Catalysed by NAD(P)H-flavin reductase: fre.
* D-Sorbitol <=> Sorbitol 6-phosphate. Protein N(pi)-phospho-L-histidine + D-Sorbitol <=> Protein histidine + Sorbitol 6-phosphate (R05820, EC 2.7.1.198). Catalysed by glucitol/sorbitol PTS system EIIA component: srlB (QMG90_05765); glucitol/sorbitol PTS system EIIB component: QMG90_05770; glucitol/sorbitol PTS system EIIC component: srlA (QMG90_05775).
* Sorbitol 6-phosphate <=> D-Fructose 6-phosphate. Sorbitol 6-phosphate + NAD+ <=> D-Fructose 6-phosphate + NADH + H+ (R07133, EC 1.1.1.140). Catalysed by sorbitol-6-phosphate 2-dehydrogenase: srlD (QMG90_05760).
* L-Allothreonine <=> Glycine. L-Allothreonine <=> Glycine + Acetaldehyde (R06171, EC 4.1.2.48). Catalysed by threonine aldolase: ltaE.
* (R,R)-Tartaric acid <=> 2-Hydroxy-3-oxosuccinate. (R,R)-Tartaric acid + NAD+ <=> 2-Hydroxy-3-oxosuccinate + NADH + H+ (R06180, EC 1.1.1.93). Catalysed by tartrate dehydrogenase/decarboxylase / D-malate dehydrogenase: QMG90_03370.
* 1-(1-Alkenyl)-sn-glycero-3-phosphoethanolamine <=> O-1-Alk-1-enyl-2-acyl-sn-glycero-3-phosphoethanolamine. O-1-Alk-1-enyl-2-acyl-sn-glycero-3-phosphoethanolamine + H2O <=> 1-(1-Alkenyl)-sn-glycero-3-phosphoethanolamine + Carboxylate (R07379, EC 3.1.1.4). Catalysed by phospholipase A1/A2: pldA.
* (R)-Lipoate <=> Lipoyl-AMP. ATP + (R)-Lipoate <=> Diphosphate + Lipoyl-AMP (R07770, EC 6.3.1.20). Catalysed by lipoate---protein ligase: lplA.
* 4-Fluoromuconolactone <=> 2-Maleylacetate. 4-Fluoromuconolactone + H2O <=> 2-Maleylacetate + Hydrofluoric acid (R08121, EC 3.1.1.45). Catalysed by carboxymethylenebutenolidase: QMG90_20960.
* N-Acetyl-D-galactosamine <=> N-Acetyl-D-galactosamine 6-phosphate. N-Acetyl-D-galactosamine + Protein N(pi)-phospho-L-histidine <=> N-Acetyl-D-galactosamine 6-phosphate + Protein histidine (R08366, EC 2.7.1.-). Catalysed by N-acetylgalactosamine PTS system EIIA component: agaF (QMG90_18915); N-acetylgalactosamine PTS system EIIB component: agaV (QMG90_18900); N-acetylgalactosamine PTS system EIIC component: agaW (QMG90_18905); N-acetylgalactosamine PTS system EIID component: agaE (QMG90_18910).
* N-Acetyl-D-galactosamine 6-phosphate <=> D-Galactosamine 6-phosphate. N-Acetyl-D-galactosamine 6-phosphate + H2O <=> D-Galactosamine 6-phosphate + Acetate (R05168, EC 3.5.1.-). Catalysed by N-acetylgalactosamine-6-phosphate deacetylase: nagA (QMG90_18920).
* D-Galactosamine <=> D-Galactosamine 6-phosphate. D-Galactosamine + Protein N(pi)-phospho-L-histidine <=> D-Galactosamine 6-phosphate + Protein histidine (R08367, EC 2.7.1.-). Catalysed by N-acetylgalactosamine PTS system EIIA component: agaF; galactosamine PTS system EIIB component: agaB (QMG90_18935); galactosamine PTS system EIIC component: agaC (QMG90_18940); galactosamine PTS system EIID component: agaD (QMG90_18945).
* FADH2 <=> FAD. FADH2 + NAD+ <=> FAD + NADH + H+ (R09748, EC 1.5.1.36). Catalysed by flavin reductase (NADH): QMG90_02990.
* Reduced riboflavin <=> Riboflavin. Reduced riboflavin + NAD+ <=> Riboflavin + NADH + H+ (R09750, EC 1.5.1.36, 1.5.1.41). Catalysed by flavin reductase (NADH): QMG90_02990; NAD(P)H-flavin reductase: fre.
* Linamarin <=> Acetone cyanohydrin. Linamarin + H2O <=> Acetone cyanohydrin + beta-D-Glucose (R10040, EC 3.2.1.21). Catalysed by beta-glucosidase: bglX.
* Biotin sulfoxide <=> Biotin. Biotin sulfoxide + NADPH + H+ <=> Biotin + NADP+ + H2O (R10127, EC 1.-.-.-). Catalysed by biotin/methionine sulfoxide reductase: QMG90_00700.
* Propane-1,2-diol <=> Hydroxyacetone. Propane-1,2-diol + NAD+ <=> Hydroxyacetone + NADH + H+ (R10717, EC 1.1.1.6). Catalysed by glycerol dehydrogenase: QMG90_16945, QMG90_21505.
* L-Allothreonine <=> L-2-Amino-3-oxobutanoic acid. L-Allothreonine + NADP+ <=> L-2-Amino-3-oxobutanoic acid + NADPH + H+ (R10851, EC 1.1.1.381). Catalysed by 3-hydroxy acid dehydrogenase / malonic semialdehyde reductase: ydfG.
* (S)-2-Aminobutanoate <=> 2-Oxobutanoate. (S)-2-Aminobutanoate + 2-Oxoglutarate <=> 2-Oxobutanoate + L-Glutamate (R10991, EC 2.6.1.42). Catalysed by branched-chain amino acid aminotransferase: QMG90_21245.
* (S)-2-Aminobutanoate <=> gamma-L-Glutamyl-L-2-aminobutyrate. ATP + L-Glutamate + (S)-2-Aminobutanoate <=> ADP + Orthophosphate + gamma-L-Glutamyl-L-2-aminobutyrate (R10993, EC 6.3.2.2). Catalysed by glutamate---cysteine ligase: gshA.
* gamma-L-Glutamyl-L-2-aminobutyrate <=> Ophthalmate. ATP + gamma-L-Glutamyl-L-2-aminobutyrate + Glycine <=> ADP + Orthophosphate + Ophthalmate (R10994, EC 6.3.2.3). Catalysed by glutathione synthase: gshB.
* (R)-Lipoate <=> Enzyme N6-(lipoyl)lysine. ATP + (R)-Lipoate + [Lipoyl-carrier protein]-L-lysine <=> Protein N6-(lipoyl)lysine + AMP + Diphosphate (R11143, EC 6.3.1.20). Catalysed by lipoate---protein ligase: lplA.
* H. pylori KDO2-lipid IVA <=> Stearoyl-KDO2-lipid IVA. Octadecanoyl-[acyl-carrier protein] + H. pylori KDO2-lipid IVA <=> Stearoyl-KDO2-lipid IVA + Acyl-carrier protein (R12193, EC 2.3.1.-). Catalysed by Kdo2-lipid IVA lauroyltransferase/acyltransferase: QMG90_09500.
* Acyl-[acyl-carrier protein] <=> Acyl phosphate. Acyl-[acyl-carrier protein] + Orthophosphate <=> Acyl phosphate + Acyl-carrier protein (R12240, EC 2.3.1.274). Catalysed by phosphate acyltransferase: plsX (QMG90_09665).
* (R)-Lipoate <=> Lipoylprotein. ATP + (R)-Lipoate + Glycine cleavage system H <=> Lipoylprotein + AMP + Diphosphate (R12433, EC 6.3.1.20). Catalysed by lipoate---protein ligase: lplA.
* Dihydrolipoate <=> Dihydrolipoyl-AMP. ATP + Dihydrolipoate <=> Dihydrolipoyl-AMP + Diphosphate (R12434). Catalysed by lipoate---protein ligase: lplA.
* Daidzin <=> Daidzein. Daidzin + H2O <=> Daidzein + beta-D-Glucose (R13051, EC 3.2.1.21). Catalysed by beta-glucosidase: bglX.
* D-Cysteate <=> Pyruvate. D-Cysteate + H2O <=> Pyruvate + HSO3- + Ammonia (R13759). Catalysed by L-cysteate sulfo-lyase: QMG90_19555.
* Acyl-[acyl-carrier protein] + Malonyl-[acyl-carrier protein] <=> 3-Oxoacyl-[acyl-carrier protein] + CO2 + Acyl-carrier protein (R02768, EC 2.3.1.179, 2.3.1.41). Catalysed by 3-oxoacyl-[acyl-carrier-protein] synthase I: fabB; 3-oxoacyl-[acyl-carrier-protein] synthase II: QMG90_02710, fabF.

Other genes on the map
* cydX (QMG90_14755): cytochrome bd-I oxidase subunit CydX [K00424; EC 7.1.1.7]
* atpB (QMG90_21955): F-type H+-transporting ATPase subunit a [K02108]
* atpF (QMG90_21965): F-type H+-transporting ATPase subunit b [K02109]
* atpE (QMG90_21960): F-type H+-transporting ATPase subunit c [K02110]
* atpA (QMG90_21975): F0F1 ATP synthase subunit alpha [K02111; EC 7.1.2.2, 7.2.2.1]
* atpD (QMG90_21985): F0F1 ATP synthase subunit beta [K02112; EC 7.1.2.2, 7.2.2.1]
* atpH (QMG90_21970): F-type H+-transporting ATPase subunit delta [K02113]
* atpG (QMG90_21980): F-type H+-transporting ATPase subunit gamma [K02115]
* QMG90_15605: RbsD/FucU family protein [K02431; EC 5.1.3.29]
* nagB (QMG90_14960): glucosamine-6-phosphate deaminase [K02564; EC 3.5.99.6]
* rfaC (QMG90_00420): lipopolysaccharide heptosyltransferase RfaC [K02841; EC 2.4.99.23]
* rfaF (QMG90_00425): ADP-heptose--LPS heptosyltransferase RfaF [K02843; EC 2.4.99.24]
* QMG90_00390: glycosyltransferase family 4 protein [K02844; EC 2.4.1.-]
* QMG90_00405: O-antigen ligase family protein [K02847; EC 2.4.99.26]
* rfaQ (QMG90_00395): putative lipopolysaccharide heptosyltransferase III [K02849; EC 2.4.99.25]
* ftsI (QMG90_17785): peptidoglycan glycosyltransferase FtsI [K03587; EC 3.4.16.4]
* mtgA (QMG90_02260): monofunctional biosynthetic peptidoglycan transglycosylase [K03814; EC 2.4.99.28]
* QMG90_09760: NAD(P)/FAD-dependent oxidoreductase [K03885; EC 1.6.5.9]
* mrcB (QMG90_17475): bifunctional glycosyl transferase/transpeptidase [K05365; EC 2.4.99.28, 3.4.16.4]
* mrcA (QMG90_01340): peptidoglycan glycosyltransferase/peptidoglycan DD-transpeptidase MrcA [K05366; EC 2.4.99.28, 3.4.16.4]
* pbpC (QMG90_06615): peptidoglycan glycosyltransferase PbpC [K05367; EC 2.4.99.28]
* mrdA (QMG90_15115): peptidoglycan DD-transpeptidase MrdA [K05515; EC 3.4.16.4]
* dacD (QMG90_13705): serine-type D-Ala-D-Ala carboxypeptidase DacD [K07258; EC 3.4.16.4]
* dacC (QMG90_14170): serine-type D-Ala-D-Ala carboxypeptidase [K07258; EC 3.4.16.4]
* dacA (QMG90_15130): D-alanyl-D-alanine carboxypeptidase DacA [K07258; EC 3.4.16.4]
* dacB (QMG90_02385): serine-type D-Ala-D-Ala carboxypeptidase [K07259; EC 3.4.16.4, 3.4.21.-]
* QMG90_10955: NapC/NirT family cytochrome c [K07821]

Modules complete in this genome
* Valine/isoleucine biosynthesis, pyruvate => valine / 2-oxobutanoate => isoleucine (M00019)
* Serine biosynthesis, glycerate-3P => serine (M00020)
* Cysteine biosynthesis, serine => cysteine (M00021)
* Shikimate pathway, phosphoenolpyruvate + erythrose-4P => chorismate (M00022)
* Tryptophan biosynthesis, chorismate => tryptophan (M00023)
* Phenylalanine biosynthesis, chorismate => phenylpyruvate => phenylalanine (M00024)
* Tyrosine biosynthesis, chorismate => HPP => tyrosine (M00025)
* Riboflavin biosynthesis, plants and bacteria, GTP => riboflavin/FMN/FAD (M00125)
* Tetrahydrofolate biosynthesis, GTP => THF (M00126)
* Fumarate reductase, prokaryotes (M00150)
* Histidine biosynthesis, PRPP => histidine (M00026)
* Ornithine biosynthesis, glutamate => ornithine (M00028)
* Thiamine biosynthesis, prokaryotes, AIR (+ DXP/tyrosine) => TMP/TPP (M00127)
* De novo purine biosynthesis, PRPP + glutamine => IMP (M00048)
* Adenine ribonucleotide biosynthesis, IMP => ADP,ATP (M00049)
* Guanine ribonucleotide biosynthesis, IMP => GDP,GTP (M00050)
* De novo pyrimidine biosynthesis, glutamine (+ PRPP) => UMP (M00051)
* Pyrimidine ribonucleotide biosynthesis, UMP => UDP/UTP,CDP/CTP (M00052)
* Deoxyribonucleotide biosynthesis, ADP/GDP/CDP/UDP => dATP/dGTP/dCTP/dUTP (M00053)
* beta-Oxidation, acyl-CoA synthesis (M00086)
* Polyamine biosynthesis, arginine => agmatine => putrescine => spermidine (M00133)
* GABA biosynthesis, prokaryotes, putrescine => GABA (M00136)
* KDO2-lipid A biosynthesis, Raetz pathway, LpxL-LpxM type (M00060)
* Glucuronate degradation, glucuronate => pyruvate + glyceraldehyde-3P (M00061)
* CMP-KDO biosynthesis, ribulose-5P => CMP-KDO (M00063)
* ADP-LDmanHep biosynthesis, sedoheptulose-7P => ADP-LDmanHep (M00064)
* Cytochrome bd ubiquinol oxidase (M00153)
* Cysteine biosynthesis, homocysteine + serine => cysteine (M00338)
* NADH:quinone oxidoreductase, prokaryotes (M00144)
* Succinate dehydrogenase, prokaryotes (M00149)
* Citrate cycle, first carbon oxidation, oxaloacetate => 2-oxoglutarate (M00010)
* Citrate cycle, second carbon oxidation, 2-oxoglutarate => oxaloacetate (M00011)
* Glyoxylate cycle (M00012)
* Glycolysis, core module involving three-carbon compounds (M00002)
* Gluconeogenesis, oxaloacetate => fructose-6P (M00003)
* Pentose phosphate pathway (Pentose phosphate cycle) (M00004)
* PRPP biosynthesis, ribose-5P => PRPP (M00005)
* Pentose phosphate pathway, oxidative phase, glucose-6P => ribulose-5P (M00006)
* Glycolysis (Embden-Meyerhof pathway), glucose => pyruvate (M00001)
* NAD biosynthesis, aspartate => quinolinate => NAD (M00115)
* Menaquinone biosynthesis, chorismate (+ polyprenyl-PP) => menaquinol (M00116)
* Ubiquinone biosynthesis, prokaryotes, chorismate (+ polyprenyl-PP) => ubiquinol (M00117)
* Glutathione biosynthesis, glutamate => glutathione (M00118)
* Pantothenate biosynthesis, valine/L-aspartate => pantothenate (M00119)
* Pentose phosphate pathway, non-oxidative phase, fructose-6P => ribose-5P (M00007)
* Entner-Doudoroff pathway, glucose-6P => glyceraldehyde-3P + pyruvate (M00008)
* Citrate cycle (TCA cycle, Krebs cycle) (M00009)
* Proline biosynthesis, glutamate => proline (M00015)
* Lysine biosynthesis, succinyl-DAP pathway, aspartate => lysine (M00016)
* Methionine biosynthesis, aspartate => homoserine => methionine (M00017)
* Threonine biosynthesis, aspartate => homoserine => threonine (M00018)
* Coenzyme A biosynthesis, pantothenate => CoA (M00120)
* Heme biosynthesis, plants and bacteria, glutamate => heme (M00121)
* Biotin biosynthesis, pimeloyl-ACP/CoA => biotin (M00123)
* Pyridoxal phosphate biosynthesis, erythrose-4P => pyridoxal-P (M00124)
* Assimilatory sulfate reduction, sulfate => H2S (M00176)
* Homoprotocatechuate degradation, homoprotocatechuate => 2-oxohept-3-enedioate (M00533)
* UDP-Glc biosynthesis, Glc => UDP-Glc (M00549)
* Ascorbate degradation, ascorbate => D-xylulose-5P (M00550)
* Galactonate degradation, De Ley-Doudoroff pathway, galactonate => glycerate-3P (M00552)
* Betaine biosynthesis, choline => betaine (M00555)
* Glycine cleavage system (M00621)
* Galactose degradation, Leloir pathway, galactose => alpha-D-glucose-1P (M00632)
* Und-P-alpha-L-Ara4N biosynthesis, UDP-Glc => UDP-L-Ara4FN => Und-P-alpha-L-Ara4N (M00761)
* UDP-Gal biosynthesis, Gal => UDP-Gal (M00554)
* Dissimilatory nitrate reduction, nitrate => ammonia (M00530)
* Isoleucine biosynthesis, threonine => 2-oxobutanoate => isoleucine (M00570)
* Pimeloyl-ACP biosynthesis, BioC-BioH pathway, malonyl-ACP => pimeloyl-ACP (M00572)
* Galacturonate degradation, bacteria, galacturonate => pyruvate + glyceraldehyde-3P (M00631)
* F-type ATPase, prokaryotes and chloroplasts (M00157)
* Phosphate acetyltransferase-acetate kinase pathway, acetyl-CoA => acetate (M00579)
* Leucine biosynthesis, 2-oxoisovalerate => 2-oxoisocaproate (M00432)
* Fatty acid biosynthesis, initiation (M00082)
* Fatty acid biosynthesis, elongation (M00083)
* CAM (Crassulacean acid metabolism), dark (M00168)
* Pyruvate oxidation, pyruvate => acetyl-CoA (M00307)
* beta-Oxidation (M00087)
* Phosphatidylethanolamine (PE) biosynthesis, PA => PS => PE (M00093)
* Arginine biosynthesis, ornithine => arginine (M00844)
* Siroheme biosynthesis, glutamyl-tRNA => siroheme (M00846)
* Glycogen degradation, glycogen => glucose-6P (M00855)
* Glycogen biosynthesis, glucose-1P => glycogen/starch (M00854)
* Arginine succinyltransferase pathway, arginine => glutamate (M00879)
* Molybdenum cofactor biosynthesis, GTP => molybdenum cofactor (M00880)
* Phenylacetate degradation, phenylaxetate => acetyl-CoA/succinyl-CoA (M00878)
* Pyrimidine deoxyribonucleotide biosynthesis, UDP => dTTP (M00938)
* Proline degradation, proline => glutamate (M00970)
* Guanine ribonucleotide degradation, GMP => Urate (M00959)
* UDP-GlcNAc biosynthesis, prokaryotes, Fru-6P => UDP-GlcNAc (M00909)
* Adenine ribonucleotide degradation, AMP => Urate (M00958)
* Aerobactin biosynthesis, lysine => aerobactin (M00918)
* Thiamine salvage pathway, HMP/HET => TMP (M00899)
* UDP-MurNAc biosynthesis, Fru-6P => UDP-MurNAc (M00995)
* GDP-L-Fuc biosynthesis, GDP-Man => GDP-L-Fuc (M01016)
* UDP-GalNAcA biosynthesis, UDP-GlcNAc => UDP-GalNAcA (M01036)
* PreQ1 biosynthesis, GTP => 7-Aminomethyl-7-deazaguanine (M00988)
* UDP-GlcA/GalA biosynthesis, UDP-Glc => UDP-GlcA => UDP-GalA (M00999)
* UDP-ManNAcA biosynthesis, UDP-GlcNAc => UDP-ManNAcA (M01014)
* dTDP-D-Fuc4NAc biosynthesis, Glc-1P => dTDP-D-Fuc4NAc (M01025)
* GDP-Man biosynthesis, Fru-6P => GDP-Man (M01000)
